Glucosinolate biosynthesis in Spirosoma linguale (strain ATCC 33905 / DSM 74 / LMG 10896)
Subsystem of Path2Models BMID000000141230, a genome-scale metabolic model of Spirosoma linguale (strain ATCC 33905 / DSM 74 / LMG 10896). It holds 3 reactions and 4 genes.
The model assigns no subsystems; reactions are grouped by the KEGG pathway of their KEGG reaction, so a group may be only a fragment of its pathway. Arrows are two-way because the pipeline did not curate directions.

1. L-Valine:2-oxoglutarate aminotransferase, EC 2.6.1.42, 2.6.1.6
   3-methyl-2-oxobutanoate + L-glutamate <-> L-valine zwitterion + 2-oxoglutarate  (intracellular)
   Genes: Slin_1098 or Slin_5563 or Slin_1914 or MetaCyc_GHKB_1100_MONOMER

2. L-Isoleucine:2-oxoglutarate aminotransferase, EC 2.6.1.42, 2.6.1.67
   2-oxoglutarate + L-isoleucine zwitterion <-> (S)-3-methyl-2-oxovalerate + L-glutamate  (intracellular)
   Genes: Slin_1098 or Slin_5563 or MetaCyc_GHKB_1100_MONOMER

3. L-Leucine:2-oxoglutarate aminotransferase, EC 2.6.1.42, 2.6.1.6, 2.6.1.67
   4-methyl-2-oxopentanoate + L-glutamate <-> L-leucine zwitterion + 2-oxoglutarate  (intracellular)
   Genes: Slin_1098 or Slin_5563 or MetaCyc_GHKB_1100_MONOMER

Genes: Slin_1098, Slin_5563, Slin_1914, MetaCyc_GHKB_1100_MONOMER